allOutput (diCenzo-GC/S_meliloti_pSymA_swapping): Lysine degradation
Organism: an organism or community that the file does not name
6 reactions and 8 genes.
The model file names no subsystems; reactions are grouped by the subsystem or pathway that their identifiers have in BiGG, VMH, KEGG or MetaCyc, so a group may be only a fragment of its pathway.

1. L-Lysine 2,3-aminomutase (rxn00321_c0), EC 5.4.3.2
   L-Lysine ⇌ L-beta-Lysine  (cytosol)
   Genes: smc00355 or (smc00355)

2. L-Lysine carboxy-lyase (rxn00322_c0), EC 4.1.1.18
   H+ + L-Lysine → CO2 + Cadaverine  (cytosol)
   Genes: (Annotated_BL225C.CDS.11341 or smc02983) or ((smc02983))

3. Butanoyl-CoA:(acceptor) 2,3-oxidoreductase (rxn00868_c0), EC 1.3.1.44, 1.3.8.1
   NADH + H+ + Crotonyl-CoA → NAD + Butyryl-CoA  (cytosol)
   Genes: (Annotated_BL225C.CDS.11782 or smc01639 or Annotated_BL225C.CDS.11177) or ((smc01639))

4. L-Pipecolate:oxygen 1,6-oxidoreductase (rxn01580_c0), EC 1.5.3.7
   O2 + L-Pipecolate → H2O2 + delta1-Piperideine-6-L-carboxylate  (cytosol)
   Genes: smc01576 or smc01576

5. 5-Aminopentanamide amidohydrolase (rxn01630_c0), EC 3.5.1.30
   H2O + 5-Aminopentanamide → NH3 + 5-Aminopentanoate  (cytosol)
   Genes: smc01962 or (smc01962)

6. 6-Amino-2-oxohexanoate cyclation (rxn02916_c0)
   2-Oxo-6-aminocaproate → H2O + H+ + delta1-Piperideine-2-carboxylate  (cytosol)
   Genes: none (spontaneous)

Genes: smc00355, Annotated_BL225C.CDS.11341, smc02983, Annotated_BL225C.CDS.11782, smc01639, Annotated_BL225C.CDS.11177, smc01576, smc01962